One subsystem of Path2Models BMID000000141985, a genome-scale metabolic model of Actinobacillus pleuropneumoniae serotype 3 (strain JL03): 19 reactions and 12 genes.
The model assigns no subsystems; reactions are grouped by the KEGG pathway of their KEGG reaction, so a group may be only a fragment of its pathway. Arrows are two-way because the pipeline did not curate directions.

- H2O + pyridoxamine 5'-phosphate(1-) + dioxygen <-> NH4(+) + pyridoxal 5'-phosphate + hydrogen peroxide in the intracellular. Pyridoxamine-5'-phosphate:oxygen oxidoreductase (deaminating) (EC 1.4.3.5), encoded by APJL_2059 or MetaCyc_GIX7_2109_MONOMER.
- H2O + dioxygen + pyridoxaminium(1+) <-> NH4(+) + hydrogen peroxide + pyridoxal in the intracellular. Pyridoxamine:oxygen oxidoreductase (deaminating) (EC 1.4.3.5), encoded by APJL_2059.
- H(+) + pyridoxal 5'-phosphate + ADP <-> ATP + pyridoxal in the intracellular. ATP:pyridoxal 5'-phosphotransferase (EC 2.7.1.35), encoded by APJL_1510 or MetaCyc_GIX7_1529_MONOMER.
- dioxygen + pyridoxine <-> hydrogen peroxide + pyridoxal in the intracellular. Pyridoxine:oxygen oxidoreductase (deaminating) (EC 1.1.3.12, 1.4.3.5), encoded by APJL_2059.
- H(+) + pyridoxal + NADPH <-> pyridoxine + NADP(+) in the intracellular. Pyridoxine:NADP+ 4-oxidoreductase (EC 1.1.1.65), encoded by APJL_2059.
- H(+) + pyridoxine 5'-phosphate(2-) + ADP <-> ATP + pyridoxine in the intracellular. ATP:pyridoxine 5'-phosphotransferase (EC 2.7.1.-, 2.7.1.35), encoded by APJL_1510 or MetaCyc_GIX7_1529_MONOMER.
- H2O + pyridoxine 5'-phosphate(2-) <-> pyridoxine + phosphate in the intracellular. pyridoxine-5'-phosphate phosphohydrolase (EC 3.1.3.74), encoded by APJL_1510.
- pyridoxal + phosphate <-> pyridoxal 5'-phosphate + H2O in the intracellular. pyridoxal-5'-phosphate phosphohydrolase (EC 3.1.3.74), encoded by APJL_1510.
- H(+) + pyridoxal 5'-phosphate + 3 H2O + L-glutamate + phosphate <-> D-ribulose 5-phosphate(2-) + L-glutamine zwitterion + D-glyceraldehyde 3-phosphate in the intracellular. Pyridoxal 5-phosphate synthase (EC 4.3.3.6), encoded by APJL_0566 or APJL_0565.
- dioxygen + pyridoxine 5'-phosphate(2-) <-> pyridoxal 5'-phosphate + hydrogen peroxide in the intracellular. Pyridoxine 5-phosphate:oxygen oxidoreductase (EC 1.4.3.5), encoded by APJL_2059 or MetaCyc_GIX7_2109_MONOMER.
- H(+) + pyridoxamine 5'-phosphate(1-) + ADP <-> ATP + pyridoxaminium(1+) in the intracellular. ATP:pyridoxal 5'-phosphotransferase (EC 2.7.1.35), encoded by APJL_1510 or MetaCyc_GIX7_1529_MONOMER.
- H2O + pyridoxamine 5'-phosphate(1-) <-> pyridoxaminium(1+) + phosphate in the intracellular. pyridoxamine-5'-phosphate phosphohydrolase (EC 3.1.3.74), encoded by APJL_1510.
- 2 H(+) + (2S)-2-amino-3-oxo-4-(phosphonatooxy)butanoate <-> 3-ammonio-2-oxopropyl phosphate(1-) + CO(2) in the intracellular. R07406 (EC 1.1.1.262), no gene assigned.
- H(+) + 2 H2O + pyridoxine 5'-phosphate(2-) + phosphate <-> 3-ammonio-2-oxopropyl phosphate(1-) + 1-deoxy-D-xylulose 5-phosphate(2-) in the intracellular. pyridoxine 5'-phosphate synthase (EC 2.6.99.2), no gene assigned.
- H2O + 4-(phosphonooxy)-L-threonine <-> 4-hydroxy-L-threonine + phosphate in the intracellular. O-Phospho-4-hydroxy-L-threonine phospho-lyase (adding water) (EC 4.2.3.1), encoded by APJL_0278 or APJL_1524.
- 2-oxoglutarate + 4-(phosphonooxy)-L-threonine <-> (R)-3-hydroxy-2-oxo-4-(phosphonatoooxy)butanoate + L-glutamate in the intracellular. O-Phospho-4-hydroxy-L-threonine:2-oxoglutarate aminotransferase (EC 2.6.1.52), encoded by APJL_0700 or MetaCyc_GIX7_695_MONOMER.
- H(+) + NADH(2-) + (R)-3-hydroxy-2-oxo-4-(phosphonatoooxy)butanoate <-> 4-O-phosphonato-D-erythronate(3-) + NAD(+) in the intracellular. 4-phospho-D-erythronate:NAD+ 2-oxidoreductase (EC 1.1.1.290), encoded by MetaCyc_GIX7_1493_MONOMER.
- H2O + D-erythrose 4-phosphate(2-) + NAD(+) <-> 2 H(+) + NADH(2-) + 4-O-phosphonato-D-erythronate(3-) in the intracellular. D-erythrose 4-phosphate:NAD+ oxidoreductase (EC 1.2.1.72), encoded by MetaCyc_GIX7_461_MONOMER.
- 2 H(+) + NADH(2-) + (2S)-2-amino-3-oxo-4-(phosphonatooxy)butanoate <-> 4-(phosphonooxy)-L-threonine + NAD(+) in the intracellular. NAD-dependent threonine 4-phosphate dehydrogenase (EC 1.1.1.262), no gene assigned.

Subsystem: Vitamin B6 metabolism